Rectum.out.p_ctg.gfa.seq.fa.len.circular.fa.137 (ParkinsonLab/ChickenGIT_modeling): formaldehyde assimilation I (serine pathway)
Organism: an organism or community that the file does not name
3 reactions and 2 genes.

- 2-Phospho-D-glycerate ⇌ 3-Phosphoglycerate in the cytosol. 2-Phospho-D-glycerate 2,3-phosphomutase (EC 5.4.2.12), encoded by Rectum_out_p_ctg_gfa_seq_fa_len_circular_355756_354257.
- H2O + Glycine + 5-10-Methylenetetrahydrofolate ⇌ L-Serine + Tetrahydrofolate in the cytosol. 5,10-Methylenetetrahydrofolate:glycine hydroxymethyltransferase (EC 2.1.2.1), encoded by Rectum_out_p_ctg_gfa_seq_fa_len_circular_454682_455917.
- L-Serine + H4MPT → H2O + Glycine + 5,10-Methylenetetrahydromethanopterin in the cytosol. 5,10-methylenetetrahydromethanopterin:glycine hydroxymethyltransferase (EC 2.1.2.1), encoded by Rectum_out_p_ctg_gfa_seq_fa_len_circular_454682_455917. Closed in the default model.